Terpenoid backbone biosynthesis in Latilactobacillus curvatus
Subsystem of Latilactobacillus_curvatus_ELA204023__testmultiplegenomes.RAST.fbamodel (TheMEMOLab/SalmonMicrobialGenomeAtlas_SMGA), a genome-scale metabolic model of Latilactobacillus curvatus. It holds 10 reactions and 9 genes.
The model file names no subsystems; reactions are grouped by the subsystem or pathway that their identifiers have in BiGG, VMH, KEGG or MetaCyc, so a group may be only a fragment of its pathway.

1. Mevalonate NADP plus oxidoreductase CoA acylating, EC 1.1.1.34
   2 NADPH + 2 H+ + HMG-CoA => 2 NADP + CoA + Mevalonic acid  (cytosol_0)
   Genes: Latilactobacillus_curvatus_ELA204023__testmultiplegenomes.RAST.CDS.168

2. ATP:(R)-mevalonate 5-phosphotransferase, EC 2.7.1.36
   ATP + Mevalonic acid => ADP + H+ + 5-phosphomevalonate  (cytosol_0)
   Genes: Latilactobacillus_curvatus_ELA204023__testmultiplegenomes.RAST.CDS.1514

3. ATP:(R)-5-phosphomevalonate phosphotransferase, EC 2.7.4.2
   ATP + H+ + 5-phosphomevalonate => ADP + 5-diphosphomevalonate  (cytosol_0)
   Genes: Latilactobacillus_curvatus_ELA204023__testmultiplegenomes.RAST.CDS.1512

4. ATP R 5 diphosphomevalonate carboxy lyase adding ATP isopentenyl diphosphate forming, EC 4.1.1.33
   ATP + 5-diphosphomevalonate => ADP + Phosphate + CO2 + Isopentenyldiphosphate  (cytosol_0)
   Genes: Latilactobacillus_curvatus_ELA204023__testmultiplegenomes.RAST.CDS.1513

5. Isopentenyl-diphosphate delta3-delta2-isomerase, EC 5.3.3.2
   Isopentenyldiphosphate <=> DMAPP  (cytosol_0)
   Genes: Latilactobacillus_curvatus_ELA204023__testmultiplegenomes.RAST.CDS.1511

6. Dimethylallyl-diphosphate:isopentenyl-diphosphate, EC 2.5.1.1
   Isopentenyldiphosphate + DMAPP => PPi + Geranyldiphosphate + H+  (cytosol_0)
   Genes: unknown gene

7. Geranyl-diphosphate:isopentenyl-diphosphate geranyltrans-transferase, EC 2.5.1.10
   Isopentenyldiphosphate + Geranyldiphosphate => PPi + H+ + Farnesyldiphosphate  (cytosol_0)
   Genes: Latilactobacillus_curvatus_ELA204023__testmultiplegenomes.RAST.CDS.1486

8. (2E,6E)-farnesyl-diphosphate:isopentenyl-diphosphate farnesyltranstransferase (adding 4 isopentenyl units), EC 2.5.1.30
   4 Isopentenyldiphosphate + Farnesyldiphosphate => 4 PPi + 4 H+ + all-trans-Heptaprenyl diphosphate  (cytosol_0)
   Genes: Latilactobacillus_curvatus_ELA204023__testmultiplegenomes.RAST.CDS.648 or Latilactobacillus_curvatus_ELA204023__testmultiplegenomes.RAST.CDS.649

9. 2E 6E farnesyl diphosphate isopentenyl diphosphate cistransferase adding 8 isopentenyl units, EC 2.5.1.31
   trans,trans,cis-Geranylgeranyl diphosphate + 7 Isopentenyldiphosphate => 7 H+ + Bactoprenyl diphosphate + 7 PPi  (cytosol_0)
   Genes: unknown gene

10. ATP 4 Cytidine 5 diphospho 2 C methyl D erythritol 2 phosphotransferase, EC 2.7.1.148
   ATP + 4--cytidine5-diphospho-2-C-methyl-D-erythritol => ADP + H+ + 2-phospho-4--cytidine5-diphospho-2-C-methyl-D-erythritol  (cytosol_0)
   Genes: Latilactobacillus_curvatus_ELA204023__testmultiplegenomes.RAST.CDS.589